Murein Biosynthesis in Halomonas
Subsystem of HalomonasmodelV3 (EnuhBlaise/Halomonas-elongata-Genome-Scale-Model), a genome-scale metabolic model of Halomonas. It holds 11 reactions and 9 genes.
The model file names no subsystems; reactions are grouped by the subsystem or pathway that their identifiers have in BiGG, VMH, KEGG or MetaCyc, so a group may be only a fragment of its pathway.

reaction | equation | compartment | EC | gene rule | PMID
MDDCP5pp: Murein D,D-carboxypeptidase (murein5p3p) (periplasm) | H2O + Two linked disacharide pentapeptide and tripeptide murein units (uncrosslinked, middle of chain) -> D-Alanine + Two linked disacharide tetrapeptide and tripeptide murein units (uncrosslinked, middle of chain) | periplasm | 3.4.16.4 | fig_2745_489_peg_1097 or fig_2745_489_peg_1957 or fig_2745_489_peg_3901 or fig_2745_489_peg_3941 | -
MPTG: Murein polymerizing transglycosylase | 2 Undecaprenyl-diphospho-N-acetylmuramoyl-(N-acetylglucosamine)-L-ala-D-glu-meso-2,6-diaminopimeloyl-D-ala-D-ala [cytosol] -> 2 H+ [cytosol] + 2 Undecaprenyl diphosphate [cytosol] + Two linked disacharide pentapeptide murein units (uncrosslinked, middle of chain) [periplasm] | several | - | fig_2745_489_peg_2340 or fig_2745_489_peg_3596 or (fig_2745_489_peg_2340 and fig_2745_489_peg_3596) | -
MCTP1App: Murein crosslinking transpeptidase 1A:(A2pm->D-ala) (periplasm) | Two linked disacharide pentapeptide murein units (uncrosslinked, middle of chain) -> D-Alanine + Two disacharide linked murein units, pentapeptide crosslinked tetrapeptide (A2pm->D-ala) (middle of chain) | periplasm | - | fig_2745_489_peg_1411 or fig_2745_489_peg_1961 or fig_2745_489_peg_3596 | -
MDDCP1pp: Murein D,D-carboxypeptidase (murein5px4p) (periplasm) | H2O + Two disacharide linked murein units, pentapeptide crosslinked tetrapeptide (A2pm->D-ala) (middle of chain) -> D-Alanine + Two disacharide linked murein units, tetrapeptide corsslinked tetrapeptide (A2pm->D-ala) (middle of chain) | periplasm | 3.4.16.4 | fig_2745_489_peg_1097 or fig_2745_489_peg_1957 or fig_2745_489_peg_3901 or fig_2745_489_peg_3941 | -
MCTP1Bpp: Murein crosslinking transpeptidase 1B:(A2pm->A2pm) (periplasm) | Two linked disacharide pentapeptide murein units (uncrosslinked, middle of chain) -> D-Alanyl-D-alanine + Two disacharide linked murein units, pentapeptide corsslinked tripeptide (A2pm->A2pm) (middle of chain) | periplasm | - | fig_2745_489_peg_3596 | -
MLDCP3App: Murein L,D-carboxypeptidase (murein5px3p) (periplasm) | H2O + Two disacharide linked murein units, pentapeptide corsslinked tripeptide (A2pm->A2pm) (middle of chain) -> D-Alanyl-D-alanine + Two disacharide linked murein units, tripeptide crosslinked tripeptide (A2pm->A2pm) (middle of chain) | periplasm | 3.4.17.13 | - | -
MDDCP3pp: Murein D,D-carboxypeptidase (murein5p5p) (periplasm) | H2O + Two linked disacharide pentapeptide murein units (uncrosslinked, middle of chain) -> D-Alanine + Two linked disacharide pentapeptide and tetrapeptide murein units (uncrosslinked, middle of chain) | periplasm | 3.4.16.4 | fig_2745_489_peg_1097 or fig_2745_489_peg_1957 or fig_2745_489_peg_3901 or fig_2745_489_peg_3941 | -
MDDCP4pp: Murein D,D-carboxypeptidase (murein5p4p) (periplasm) | H2O + Two linked disacharide pentapeptide and tetrapeptide murein units (uncrosslinked, middle of chain) -> D-Alanine + Two linked disacharide tetrapeptide murein units (uncrosslinked, middle of chain) | periplasm | 3.4.16.4 | fig_2745_489_peg_1097 or fig_2745_489_peg_1957 or fig_2745_489_peg_3901 or fig_2745_489_peg_3941 | -
MPTG2: Murein polymerizing transglycosylase 2 (three linked units) | Undecaprenyl-diphospho-N-acetylmuramoyl-(N-acetylglucosamine)-L-ala-D-glu-meso-2,6-diaminopimeloyl-D-ala-D-ala [cytosol] + Two linked disacharide pentapeptide murein units (uncrosslinked, middle of chain) [periplasm] -> H+ [cytosol] + Undecaprenyl diphosphate [cytosol] + Three linked disacharide pentapeptide murein units (uncrosslinked, middle of chain) [periplasm] | several | - | fig_2745_489_peg_2230 or fig_2745_489_peg_2340 or fig_2745_489_peg_3596 or (fig_2745_489_peg_2340 and fig_2745_489_peg_3596) | -
MCTP2App: Murein crosslinking transpeptidase 1A:(A2pm->D-ala) (periplasm) | Three linked disacharide pentapeptide murein units (uncrosslinked, middle of chain) -> 2 D-Alanine + Three disacharide linked murein units (pentapeptide crosslinked tetrapeptide (A2pm->D-ala) tetrapeptide corsslinked tetrapeptide (A2pm->D-ala)) (middle of chain) | periplasm | - | fig_2745_489_peg_1411 or fig_2745_489_peg_1961 or fig_2745_489_peg_3596 | -
MDDCP2pp: Murein D,D-carboxypeptidase (murein5px4px4p) (periplasm) | H2O + Three disacharide linked murein units (pentapeptide crosslinked tetrapeptide (A2pm->D-ala) tetrapeptide corsslinked tetrapeptide (A2pm->D-ala)) (middle of chain) -> D-Alanine + Three disacharide linked murein units (tetrapeptide crosslinked tetrapeptide (A2pm->D-ala) & tetrapeptide corsslinked tetrapeptide (A2pm->D-ala)) (middle of chain) | periplasm | 3.4.16.4 | fig_2745_489_peg_1097 or fig_2745_489_peg_1957 or fig_2745_489_peg_3901 or fig_2745_489_peg_3941 | -